Purine and Pyrimidine Biosynthesis in an organism or community that the file does not name
Subsystem of SRR9206439.asm1 (Gibbons-Lab/2021_microbiome_course_data), a genome-scale metabolic model of an organism or community that the file does not name. It holds 28 reactions and 30 genes.
The model file names no subsystems; reactions are grouped by the subsystem or pathway that their identifiers have in BiGG, VMH, KEGG or MetaCyc, so a group may be only a fragment of its pathway.

reaction | equation | compartment | EC | gene rule | PMID
Adenylosuccinate synthase | L-Aspartate + GTP + IMP -> N6-(1,2-Dicarboxyethyl)-AMP + GDP + 2 H+ + Phosphate | cytosol | 6.3.4.4 | k141_21_19 | -
Adenylsuccinate lyase | N6-(1,2-Dicarboxyethyl)-AMP <-> AMP + Fumarate | cytosol | 4.3.2.2 | k141_33_39 | -
Adenylosuccinate lyase | (S)-2-[5-Amino-1-(5-phospho-D-ribosyl)imidazole-4-carboxamido]succinate <-> 5-Amino-1-(5-Phospho-D-ribosyl)imidazole-4-carboxamide + Fumarate | cytosol | 4.3.2.2 | k141_33_39 | -
Phosphoribosylaminoimidazolecarboxamide formyltransferase | 10-Formyltetrahydrofolate + 5-Amino-1-(5-Phospho-D-ribosyl)imidazole-4-carboxamide <-> 5-Formamido-1-(5-phospho-D-ribosyl)imidazole-4-carboxamide + 5,6,7,8-Tetrahydrofolate | cytosol | 2.1.2.3 | k141_10_32 or k141_73_13 | -
IMP cyclohydrolase | H2O + IMP <-> 5-Formamido-1-(5-phospho-D-ribosyl)imidazole-4-carboxamide | cytosol | 2.1.2.3, 3.5.4.10 | k141_10_32 or k141_73_13 | -
Phosphoribosylglycinamide formyltransferase | 10-Formyltetrahydrofolate + N1-(5-Phospho-D-ribosyl)glycinamide <-> N2-Formyl-N1-(5-phospho-D-ribosyl)glycinamide + H+ + 5,6,7,8-Tetrahydrofolate | cytosol | 2.1.2.2 | k141_100_55 or k141_43_103 or k141_54_15 or k141_94_26 | -
Phosphoribosylformylglycinamidine synthase | ATP + N2-Formyl-N1-(5-phospho-D-ribosyl)glycinamide + L-Glutamine + H2O -> ADP + 2-(Formamido)-N1-(5-phospho-D-ribosyl)acetamidine + L-Glutamate + 2 H+ + Phosphate | cytosol | 6.3.5.3 | k141_89_13 | -
Phosphoribosylaminoimidazole synthase | ATP + 2-(Formamido)-N1-(5-phospho-D-ribosyl)acetamidine -> ADP + 5-amino-1-(5-phospho-D-ribosyl)imidazole + H+ + Phosphate | cytosol | 6.3.3.1 | k141_54_15 | -
Phosphoribosylaminoimidazole carboxylase | 5-amino-1-(5-phospho-D-ribosyl)imidazole + ATP + Bicarbonate -> 5-phosphoribosyl-5-carboxyaminoimidazole + ADP + H+ + Phosphate | cytosol | 6.3.4.18 | k141_17_3 or k141_43_103 | -
Phosphoribosylaminoimidazole carboxylase (mutase rxn) | 5-amino-1-(5-phospho-D-ribosyl)imidazole-4-carboxylate <-> 5-phosphoribosyl-5-carboxyaminoimidazole | cytosol | 5.4.99.18 | k141_17_3 | -
Fumarate dependent DHORD | (S)-Dihydroorotate + Fumarate -> Orotate + Succinate | cytosol | 1.3.98.1 | k141_31_124 or k141_31_28 or k141_35_5 | -
Orotate phosphoribosyltransferase | Orotidine 5'-phosphate + Diphosphate <-> Orotate + 5-Phospho-alpha-D-ribose 1-diphosphate | cytosol | 2.4.2.10 | k141_55_25 | -
Glutamine phosphoribosyldiphosphate amidotransferase | L-Glutamine + H2O + 5-Phospho-alpha-D-ribose 1-diphosphate -> L-Glutamate + Diphosphate + 5-Phospho-beta-D-ribosylamine | cytosol | 2.4.2.14 | k141_109_4 or k141_74_14 | -
Phosphoribosylglycinamide synthase | ATP + Glycine + 5-Phospho-beta-D-ribosylamine <-> ADP + N1-(5-Phospho-D-ribosyl)glycinamide + H+ + Phosphate | cytosol | 6.3.4.13 | k141_54_15 | -
GAR transformylase-T | ATP + Formate + N1-(5-Phospho-D-ribosyl)glycinamide -> ADP + N2-Formyl-N1-(5-phospho-D-ribosyl)glycinamide + H+ + Phosphate | cytosol | 2.1.2.- | k141_100_55 or k141_43_103 | -
Aspartate carbamoyltransferase | L-Aspartate + Carbamoyl phosphate -> N-Carbamoyl-L-aspartate + H+ + Phosphate | cytosol | 2.1.3.2 | k141_43_66 or k141_74_12 | -
Dihydroorotase | (S)-Dihydroorotate + H2O <-> N-Carbamoyl-L-aspartate + H+ | cytosol | 3.5.2.3 | k141_43_132 or k141_74_12 or k141_82_27 | -
CTP synthase (glutamine) | ATP + L-Glutamine + H2O + UTP -> ADP + CTP + L-Glutamate + 2 H+ + Phosphate | cytosol | 6.3.4.2 | k141_39_34 | -
Dihydoorotic acid dehydrogenase (quinone8) | (S)-Dihydroorotate + Ubiquinone-8 -> Orotate + Ubiquinol-8 | cytosol | - | k141_31_28 or (k141_31_124 and k141_31_125) or (k141_31_125 and k141_35_5) | -
Dihydroorotic acid (menaquinone-8) | (S)-Dihydroorotate + Menaquinone 8 -> Menaquinol 8 + Orotate | cytosol | - | k141_31_28 or (k141_31_124 and k141_31_125) | -
Dihydoorotic acid dehydrogenase  irreversible | (S)-Dihydroorotate + O2 -> Hydrogen peroxide + Orotate | cytosol | 1.3.99.11 | k141_31_124 or k141_31_28 or k141_35_5 or (k141_31_124 and k141_31_125) | -
IMP dehydrogenase | H2O + IMP + NAD+ -> H+ + NADH + Xanthosine 5'-phosphate | cytosol | 1.1.1.205 | k141_33_14 | -
GMP synthase | ATP + Ammonium + Xanthosine 5'-phosphate -> AMP + GMP + 2 H+ + Diphosphate | cytosol | 6.3.5.2 | k141_26_7 or k141_9_13 | -
Guanylate kinase  GMPdATP | DATP + GMP <-> DADP + GDP | cytosol | 2.7.4.8 | k141_108_126 | -
GMP synthase | ATP + L-Glutamine + H2O + Xanthosine 5'-phosphate -> AMP + L-Glutamate + GMP + 2 H+ + Diphosphate | cytosol | 6.3.5.2 | k141_26_7 or k141_9_13 | -
Orotidine-5'-phosphate decarboxylase | H+ + Orotidine 5'-phosphate -> CO2 + UMP | cytosol | 4.1.1.23 | - | -
Phosphoribosylaminoimidazolesuccinocarboxamide synthase | 5-amino-1-(5-phospho-D-ribosyl)imidazole-4-carboxylate + L-Aspartate + ATP -> (S)-2-[5-Amino-1-(5-phospho-D-ribosyl)imidazole-4-carboxamido]succinate + ADP + H+ + Phosphate | cytosol | 6.3.2.6 | k141_80_22 | -
YUMP synthetase | Alpha-D-Ribose 5-phosphate + Uracil <-> H2O + Pseudouridine 5 phosphate | cytosol | - | k141_54_56 or (k141_33_40 and k141_55_6) | -

Genes: k141_33_39, k141_21_19, k141_10_32, k141_73_13, k141_17_3, k141_43_103, k141_43_66, k141_74_12, k141_39_34, k141_31_28, k141_31_124, k141_31_125, k141_35_5, k141_43_132, k141_82_27, k141_100_55, k141_54_15, k141_94_26, k141_108_126, k141_109_4, k141_74_14, k141_26_7, k141_9_13, k141_33_14, k141_55_25, k141_80_22, k141_89_13, k141_54_56, k141_33_40, k141_55_6